Lipopolysaccharide biosynthesis in Escherichia coli EC4421
Subsystem of AGORA2 Escherichia coli EC4421, a genome-scale metabolic model of Escherichia coli EC4421, version 2.01. It holds 30 reactions and 32 genes.

reaction | equation | compartment | EC | gene rule | PMID
3-deoxy-D-manno-octulosonic-acid 8-phosphate synthease, reversible | D-Arabinose 5-phosphate + H2O + Phosphoenolpyruvate ⇌ 3-Deoxy-D-manno-octulosonate 8-phosphate + phosphate | cytosol | 2.5.1.55 | ECEC4421_RS17020 | -
3-deoxy-manno-octulosonate-8-phosphatase | H2O + 3-Deoxy-D-manno-octulosonate 8-phosphate → 3-Deoxy-D-manno-2-octulosonate + phosphate | cytosol | 3.1.3.45 | ECEC4421_RS06575 | -
3-deoxy-manno-octulosonate cytidylyltransferase | CTP + 3-Deoxy-D-manno-2-octulosonate → CMP-3-deoxy-D-manno-octulosonate + Diphosphate | cytosol | 2.7.7.38 | (ECEC4421_RS19970 or WP_000011613.1) or (WP_000922446.1 or ECEC4421_RS15895 or ECEC4421_RS24025 or WP_000890958.1) | -
3-deoxy-D-manno-octulosonic acid transferase | CMP-3-deoxy-D-manno-octulosonate + KDO-lipid IV(A) ⇌ CMP + H+ + KDO(2)-lipid IV(A) | cytosol | 2.4.99.13 | - | -
Endotoxin Synthesis (lauroyl transferase) | Dodecanoyl-ACP (n-C12:0ACP) + KDO(2)-lipid IV(A) → acyl carrier protein + KDO(2)-lipid IV(A) with laurate | cytosol | 2.3.1.- | ECEC4421_RS00195 or ECEC4421_RS10480 or ECEC4421_RS13520 or ECEC4421_RS18310 | -
Endotoxin Synthesis (myristoyl transferase) | KDO(2)-lipid IV(A) with laurate + Myristoyl-ACP (n-C14:0ACP) → acyl carrier protein + KDO(2)-lipid (A) | cytosol | 2.3.1.- | - | -
heptosyltransferase I (LPS core synthesis) | ADP-L-glycero-D-manno-heptose + KDO(2)-lipid (A) → ADP + H+ + heptosyl-kdo2-lipidA | cytosol | 2.4.1.- | ECEC4421_RS04490 | -
heptosyltransferase II (LPS core synthesis) | ADP-L-glycero-D-manno-heptose + heptosyl-kdo2-lipidA → ADP + H+ + heptosyl-heptosyl-kdo2-lipidA | cytosol | 2.4.1.- | ECEC4421_RS04495 | -
LPS heptose kinase I (LPS core synthesis) | ATP + heptosyl-heptosyl-kdo2-lipidA → ADP + H+ + phospho-heptosyl-heptosyl-kdo2-lipidA | cytosol | 2.7.1.166 | ECEC4421_RS04470 | -
heptosyltransferase III (LPS core synthesis) | ADP-L-glycero-D-manno-heptose + phospho-heptosyl-heptosyl-kdo2-lipidA → ADP + H+ + heptosyl-phospho-heptosyl-heptosyl-kdo2-lipidA | cytosol | 2.4.1.- | ECEC4421_RS04460 | -
LPS heptose kinase II (LPS core synthesis) | ATP + heptosyl-phospho-heptosyl-heptosyl-kdo2-lipidA → ADP + H+ + phospho-heptosyl-phospho-heptosyl-heptosyl-kdo2-lipidA | cytosol | 2.7.1.167 | ECEC4421_RS0127520 | -
3-deoxy-D-manno-octulosonic acid transferase III (LPS core biosynthesis) | CMP-3-deoxy-D-manno-octulosonate + phospho-heptosyl-phospho-heptosyl-heptosyl-kdo2-lipidA → CMP + H+ + kdo-phospho-heptosyl-phospho-heptosyl-heptosyl-kdo2-lipidA | cytosol | 2.4.99.12 | - | -
rhamnosyltransferase I (LPS core biosynthesis) | dTDP-L-rhamnose + kdo-phospho-heptosyl-phospho-heptosyl-heptosyl-kdo2-lipidA → dTDP + H+ + inner core oligosaccharide lipid A (E coli) | cytosol | 2.4.1.- | - | -
glucosyltransferase I (LPS core synthesis) | inner core oligosaccharide lipid A (E coli) + UDPglucose → glucosyl-inner core oligosaccharide lipid A + H+ + UDP | cytosol | 2.4.1.- | ECEC4421_RS04465 | -
galactosyltransferase I (LPS core synthesis) | glucosyl-inner core oligosaccharide lipid A + UDPglucose → galactosyl-glucosyl-inner core oligosaccharide lipid A + H+ + UDP | cytosol | 2.4.1.- | - | -
glucosyltransferase II (LPS core synthesis) | galactosyl-glucosyl-inner core oligosaccharide lipid A + UDPglucose → glucosyl-galactosyl-glucosyl-inner core oligosaccharide lipid A + H+ + UDP | cytosol | 2.4.1.- | - | -
glucosyltransferase III (LPS core synthesis) | glucosyl-galactosyl-glucosyl-inner core oligosaccharide lipid A + UDPglucose → glucosyl-glucosyl-galactosyl-glucosyl-inner core oligosaccharide lipid A + H+ + UDP | cytosol | 2.4.1.- | - | -
heptosyltransferase IV (LPS core synthesis) | ADP-L-glycero-D-manno-heptose + glucosyl-glucosyl-galactosyl-glucosyl-inner core oligosaccharide lipid A → ADP + core oligosaccharide lipid A + H+ | cytosol | 2.4.1.56 | ECEC4421_RS04480 | -
3-deoxy-D-manno-octulosonic acid transferase | CMP-3-deoxy-D-manno-octulosonate + 2,3,23-Tetrakis(beta-hydroxymyristoyl)-D-glucosaminyl-1,6-beta-D-glucosamine 1,4-bisphosphate → CMP + H+ + KDO-lipid IV(A) | cytosol | 2.4.99.12 | - | -
sedoheptulose 7-phosphate isomerase (reversible) | Sedoheptulose 7-phosphate ⇌ D-Glycero-D-manno-heptose 7-phosphate | cytosol | 5.3.1.- | - | -
D-glycero-D-manno-heptose 7-phosphate kinase | ATP + D-Glycero-D-manno-heptose 7-phosphate → ADP + D-Glycero-D-manno-heptose 1,7-bisphosphate + H+ | cytosol | 2.7.1.167, 2.7.7.70 | - | -
D-glycero-D-manno-heptose 1,7-bisphosphate phosphatase | D-Glycero-D-manno-heptose 1,7-bisphosphate + H2O → D-Glycero-D-manno-heptose 1-phosphate + phosphate | cytosol | 3.1.3.82, 3.1.3.83 | ECEC4421_RS23895 or WP_001302045.1 | -
D-glycero-D-manno-hepose 1-phosphate adenyltransferase | ATP + D-Glycero-D-manno-heptose 1-phosphate + H+ → ADP-D-glycero-D-manno-heptose + Diphosphate | cytosol | 2.7.1.167, 2.7.7.70 | - | -
ADP-D-glycero-D-manno-heptose epimerase | ADP-D-glycero-D-manno-heptose → ADP-L-glycero-D-manno-heptose | cytosol | 5.1.3.20 | ECEC4421_RS04500 or (WP_010917885.1 or WP_001301833.1) | -
dTDP-4-dehydrorhamnose reductase, reversible | dTDP-4-dehydro-6-deoxy-L-mannose(2-) + H+ + NADPH ⇌ dTDP-L-rhamnose + NADP+ | cytosol | 1.1.1.133 | - | -
UDP-3-O-acetylglucosamine deacetylase | H2O + UDP-3-O-(3-hydroxytetradecanoyl)-N-acetylglucosamine → Acetate + UDP-3-O-(3-hydroxytetradecanoyl)-D-glucosamine | cytosol | 3.5.1.108 | WP_000595482.1 or ECEC4421_RS24395 | -
UDP-3-O-(3-hydroxymyristoyl)glucosamine acyltransferase | (R)-3-Hydroxytetradecanoyl-[acyl-carrier protein] + UDP-3-O-(3-hydroxytetradecanoyl)-D-glucosamine → acyl carrier protein + H+ + UDP-2,3-bis(3-hydroxytetradecanoyl)glucosamine | cytosol | 2.3.1.191 | ECEC4421_RS24005 | -
Lipid A disaccaride synthase | 2,3-Bis(3-hydroxytetradecanoyl)-beta-D-glucosaminyl 1-phosphate + UDP-2,3-bis(3-hydroxytetradecanoyl)glucosamine → H+ + Lipid A Disaccharide + UDP | cytosol | 2.4.1.182 | WP_000139661.1 or ECEC4421_RS23990 | -
Tetraacyldisaccharide 4kinase | ATP + Lipid A Disaccharide → ADP + H+ + 2,3,23-Tetrakis(beta-hydroxymyristoyl)-D-glucosaminyl-1,6-beta-D-glucosamine 1,4-bisphosphate | cytosol | 2.7.1.130 | ECEC4421_RS19985 or WP_000570541.1 | -
UDP-sugar hydrolase | H2O + UDP-2,3-bis(3-hydroxytetradecanoyl)glucosamine → 2 H+ + 2,3-Bis(3-hydroxytetradecanoyl)-beta-D-glucosaminyl 1-phosphate + UMP | cytosol | 3.6.1.45 | ECEC4421_RS22045 | -